AGORA2 Escherichia coli DEC4F: Cholesterol metabolism
Organism: Escherichia coli DEC4F
4 reactions and 5 genes.

reaction | equation | compartment | EC | gene rule | PMID
Dimethylallyltranstransferase | Dimethylallyl diphosphate + Isopentenyl diphosphate => Geranyl diphosphate + Diphosphate | cytosol | 2.5.1.1 | (BC56_RS07310 or WP_001047341.1) and (WP_000347215.1 or BC56_RS23200) and unknown genes | -
Geranyltranstransferase | Geranyl diphosphate + Isopentenyl diphosphate => Farnesyl diphosphate + Diphosphate | cytosol | 2.5.1.10 | unknown genes and (BC56_RS07310 or WP_001047341.1) and (BC56_RS23200 or WP_000347215.1)) or (BC56_RS23200 or WP_000347215.1) | -
Farnesyltranstransferase | Farnesyl diphosphate + Isopentenyl diphosphate => 2-trans,6-trans,10-trans-geranylgeranyl diphosphate(3-) + Diphosphate | cytosol | 2.5.1.29 | BC56_RS07310 or WP_001047341.1 | -
Farnesyltranstransferase (Trans, Trans, Cis-Geranylgeranyl Diphosphate-Generating) | Farnesyl diphosphate + Isopentenyl diphosphate => Diphosphate + trans,trans,cis-Geranylgeranyl diphosphate | cytosol | 2.5.1.- | BC56_RS00115 | -